One subsystem of Methanobrevibacter ruminantium M1 (igem-waterloo/uwaterloo-igem-2024), a genome-scale metabolic model of Methanobrevibacter ruminantium M1: 30 reactions and 20 genes.

reaction | equation | compartment | EC | gene rule | PMID
adenosylcobyric acid synthase (glutamine-hydrolysing) | Adenosyl cobyrinate diamide + 4 ATP + 4 L-glutamine + 4 H2O → adenosyl-cobyric acid + 4 ADP + 4 L-glutamate(1-) + 4 H+ + 4 phosphate | cytoplasm | 6.3.5.10 | g.224117.CDS.1850 | -
adenosylcobinamide amidohydrolase | adenosyl-cobyric acid + 1-Aminopropan-2-ol ⇌ Adenosyl cobinamide + H2O | cytoplasm | - | g.224117.CDS.1165 | -
Adenosyl cobinamide kinase | Adenosyl cobinamide + ATP → Adenosyl cobinamide phosphate + ADP + H+ | cytoplasm | 2.7.1.156 | unknown gene | -
Adenosyl cobinamide phosphate guanyltransferase | Adenosyl cobinamide phosphate + GTP + H+ → Adenosine-GDP-cobinamide + Diphosphate | cytoplasm | 2.7.7.62 | unknown gene | -
Adenosylcobalamin 5-phosphate synthase | Adenosine-GDP-cobinamide + N1-(alpha-D-ribosyl)-5,6-dimethylbenzimidazole → Adenosylcobalamin + GMP + H+ | cytoplasm | 2.7.8.26 | g.224117.CDS.1509 | -
Cobinamide adenyltransferase | ATP + Cobinamide + H+ ⇌ Adenosyl cobinamide + triphosphate(5-) | cytoplasm | 2.5.1.17 | unknown gene | -
adenosylcobinamide-phosphate synthase | adenosyl-cobyric acid + 1-Aminopropan-2-ol + ATP → Adenosyl cobinamide + ADP + H+ + phosphate | cytoplasm | 6.3.1.10 | g.224117.CDS.2189 | -
adenosylcobinamide-phosphate synthase | adenosyl-cobyric acid + D-1-Aminopropan-2-ol O-phosphate + ATP → Adenosyl cobinamide phosphate + ADP + H+ + phosphate | cytoplasm | 6.3.1.10 | g.224117.CDS.2189 | -
precorrin-3B C17-methyltransferase | S-Adenosyl-L-methionine + Precorrin 3B → S-Adenosyl-L-homocysteine + 3 H+ + Precorrin 4 | cytoplasm | 2.1.1.131 | g.224117.CDS.106 | -
S adenosyl L methionine precorrin 1 C methyltransferase | S-Adenosyl-L-methionine + Precorrin 1 ⇌ S-Adenosyl-L-homocysteine + dihydrosirohydrochlorin | cytoplasm | - | g.224117.CDS.1572 | -
S adenosyl L methionine uroporphyrinogen III C methyltransferase | S-Adenosyl-L-methionine + Uroporphyrinogen III ⇌ S-Adenosyl-L-homocysteine + H+ + Precorrin 1 | cytoplasm | - | g.224117.CDS.1572 | -
precorrin-2 C20-methyltransferase | S-Adenosyl-L-methionine + dihydrosirohydrochlorin → S-Adenosyl-L-homocysteine + H+ + Precorrin 3 A | cytoplasm | 2.1.1.130 | g.224117.CDS.114 | -
precorrin-4 C11-methyltransferase | S-Adenosyl-L-methionine + Precorrin 4 → S-Adenosyl-L-homocysteine + H+ + Precorrin 5 | cytoplasm | 2.1.1.133 | g.224117.CDS.295 | -
precorrin-6A reductase | H+ + NADPH + Precorrin 6A → NADP+ + Precorrin 6B | cytoplasm | 1.3.1.54 | g.224117.CDS.961 | -
precorrin-6Y C5,15-methyltransferase (decarboxylating) | 2 S-Adenosyl-L-methionine + Precorrin 6B → 2 S-Adenosyl-L-homocysteine + CO2 + 2 H+ + Precorrin 8 | cytoplasm | 2.1.1.132 | g.224117.CDS.1740 or g.224117.CDS.798 | -
precorrin-8X methylmutase | H+ + Precorrin 8 → Hydrogenobyrinate | cytoplasm | 5.4.99.61 | g.224117.CDS.538 | -
Hydrogenobyrinate  <=> Hydrogenobyrinate a,c diamide | 2 ATP + 2 L-glutamine + H2O + Hydrogenobyrinate → 2 ADP + 2 L-glutamate(1-) + H+ + Hydrogenobyrinate a,c diamide + Diphosphate | cytoplasm | - | g.224117.CDS.666 or g.224117.CDS.2181 | -
alpha-ribazole 5-phosphate phosphatase | N1-(5-Phospho-alpha-D-ribosyl)-5,6-dimethylbenzimidazole + H2O → phosphate + N1-(alpha-D-ribosyl)-5,6-dimethylbenzimidazole | cytoplasm | 3.1.3.73 | unknown gene | -
sirohydrochlorin cobaltochelatase, irreversible | Co2+ + sirohydrochlorin → cobalt-precorrin 2 + H+ | cytoplasm | - | g.224117.CDS.2143 or g.224117.CDS.419 | -
precorrin-2 C20-methyltransferase | S-Adenosyl-L-methionine + cobalt-precorrin 2 → S-Adenosyl-L-homocysteine + cobalt-precorrin 3 + H+ | cytoplasm | 2.1.1.151 | g.224117.CDS.114 | -
precorrin-3B C17-methyltransferase | S-Adenosyl-L-methionine + cobalt-precorrin 3 → S-Adenosyl-L-homocysteine + cobalt-precorrin 4 | cytoplasm | 2.1.1.131 | g.224117.CDS.106 | -
precorrin-4 C11-methyltransferase | S-Adenosyl-L-methionine + cobalt-precorrin 4 → S-Adenosyl-L-homocysteine + cobalt-precorrin 5 + H+ | cytoplasm | 2.1.1.133 | g.224117.CDS.295 | -
Precorrin-5 C1-methyltransferase, step 1 | cobalt-precorrin 5 + H2O → acetaldehyde + Cobalt-precorrin-5b + H+ | cytoplasm | - | g.224117.CDS.243 | -
Precorrin-5 C1-methyltransferase, step 2 | S-Adenosyl-L-methionine + Cobalt-precorrin-5b → S-Adenosyl-L-homocysteine + cobalt-precorrin 6 | cytoplasm | - | g.224117.CDS.772 | -
precorrin-6A reductase | cobalt-precorrin 6 + H+ + NADPH → cobalt-dihydro-precorrin 6 + NADP+ | cytoplasm | 1.3.1.54 | g.224117.CDS.961 | -
precorrin-6Y C5,15-methyltransferase (decarboxylating) | 2 S-Adenosyl-L-methionine + cobalt-dihydro-precorrin 6 → 2 S-Adenosyl-L-homocysteine + CO2 + cobalt-precorrin 8 + H+ | cytoplasm | 2.1.1.132 | g.224117.CDS.798 or g.224117.CDS.1740 | -
precorrin-8X methylmutase | cobalt-precorrin 8 ⇌ Cobyrinate | cytoplasm | 5.4.99.60 | g.224117.CDS.538 | -
Cob(II)yrinate a,c-diamide synthase (glutamine-hydrolysing) | 2 ATP + Cobyrinate + 2 L-glutamine + H2O → 2 ADP + Cob(II)yrinate a,c diamide + 2 L-glutamate(1-) + H+ + Diphosphate | cytoplasm | - | g.224117.CDS.666 or g.224117.CDS.2181 | -
sirohydrochlorin ferrochelatase | Fe2+ + sirohydrochlorin → 3 H+ + Siroheme | cytoplasm | 4.99.1.4 | g.224117.CDS.1750 | -
threonine-phosphate decarboxylase | H+ + L-Threonine O-3-phosphate → D-1-Aminopropan-2-ol O-phosphate + CO2 | cytoplasm | - | g.224117.CDS.2122 | -

Subsystem: Vitamin B12 metabolism